Glycerolipid metabolism in Nitratidesulfovibrio vulgaris DP4
Subsystem of Desulfovibrio_1 (cgj-tang/MAMBO_MCMC_run), a genome-scale metabolic model of Nitratidesulfovibrio vulgaris DP4. It holds 3 reactions and 5 genes.
The model file names no subsystems; reactions are grouped by the subsystem or pathway that their identifiers have in BiGG, VMH, KEGG or MetaCyc, so a group may be only a fragment of its pathway.

1. glycerol NAD 2 oxidoreductase (rxn00762_c0), EC 1.1.1.6
   NAD + Glycerol <-> NADH + H+ + Glycerone  (cytosol_0)
   Genes: (fig|391774.8.peg.65) or (fig|391774.8.peg.65)

2. ATP:glycerol 3-phosphotransferase (rxn00615_c0), EC 2.7.1.30
   ATP + Glycerol <-> ADP + H+ + Glycerol-3-phosphate  (cytosol_0)
   Genes: fig|391774.8.peg.408

3. Glycerol:NAD+ oxidoreductase (rxn00763_c0), EC 1.1.1.-, 1.1.1.1, 1.1.1.21
   NAD + Glycerol <-> NADH + H+ + D-Glyceraldehyde  (cytosol_0)
   Genes: (fig|391774.8.peg.1016) or (fig|391774.8.peg.651) or (fig|391774.8.peg.1026)

Genes: fig|391774.8.peg.65, fig|391774.8.peg.408, fig|391774.8.peg.1016, fig|391774.8.peg.651, fig|391774.8.peg.1026